A KEGG organism pathway
Organism: Methanonatronarchaeum sp. AMET6-2 (Prokaryotes > Archaea > Methanobacteriota > Methanonatronarchaeum)
Projected from a reference pathway through KEGG orthologs, so not all of it need apply to this organism.

Reactions
2,4-Diamino-6-nitrotoluene <=> 2,4-Diamino-6-hydroxylaminotoluene (R08034, EC 1.2.7.1, 1.2.7.4). Catalysed by pyruvate ferredoxin oxidoreductase alpha subunit: porA (MU439_05230); pyruvate ferredoxin oxidoreductase beta subunit: MU439_05225; pyruvate ferredoxin oxidoreductase delta subunit: MU439_05235; pyruvate ferredoxin oxidoreductase gamma subunit: MU439_05240; anaerobic carbon-monoxide dehydrogenase catalytic subunit: cooS (MU439_06845).

The pathway described above: Nitrotoluene degradation - Methanonatronarchaeum sp. AMET6-2
KEGG pathway meam00633
Class: Metabolism > Xenobiotics biodegradation and metabolism
